Co-factor metabolism in an organism or community that the file does not name
Subsystem of Model Exported from COBRA Toolbox (CarolinSchulte/bacteroid-metabolism), a genome-scale metabolic model of an organism or community that the file does not name. It holds 4 reactions and 4 genes.

1. 5-10-methylenetetrahydrofolate oxidoreductase, EC 1.5.1.5
   NADP + 5-10-Methylenetetrahydrofolate <=> NADPH + 5-10-Methenyltetrahydrofolate  (cytosol_0)
   Genes: RL_RS03895
   Note: FolD detected in bacteroid proteome

2. 5,10-Methenyltetrahydrofolate 5-hydrolase(decyclizing), EC 3.5.4.9
   H2O + 5-10-Methenyltetrahydrofolate <=> H+ + 10-Formyltetrahydrofolate  (cytosol_0)
   Genes: RL_RS03895
   Note: Detected in bacteroid proteome

3. 10-Formyltetrahydrofolate amidohydrolase, EC 3.5.1.10
   H2O + 10-Formyltetrahydrofolate => Formate + H+ + Tetrahydrofolate  (cytosol_0)
   Genes: RL_RS01225 and RL_RS32550

4. Formate:tetrahydrofolate ligase (ADP-forming), EC 6.3.4.3
   ATP + Formate + Tetrahydrofolate <=> ADP + Phosphate + 10-Formyltetrahydrofolate  (cytosol_0)
   Genes: RL_RS18150

Genes: RL_RS03895, RL_RS01225, RL_RS32550, RL_RS18150